Cardiolipin Biosynthesis CL(18:0/20:4(5Z,8Z,11Z,14Z)/16:1(9Z)/20:5(5Z,8Z,11Z,14Z,17Z)) (SMP0249761)

Organism: Homo sapiens
Category: Metabolite Pathway / Metabolic

Reactions among these elements
1. Dihydroxyacetone phosphate + NADH => Glycerol 3-phosphate + NAD; catalyst: Glycerol-3-phosphate dehydrogenase [NAD(+)], cytoplasmic (GPD1)
2. LysoPA(18:0/0:0) + Arachidonyl-CoA => PA(18:0/20:4(5Z,8Z,11Z,14Z)) + Coenzyme A; catalyst: 1-Acyl-sn-glycerol-3-phosphate acyltransferase epsilon (AGPAT5)
3. Cytidine triphosphate + PA(18:0/20:4(5Z,8Z,11Z,14Z)) => Pyrophosphate + CDP-DG(18:0/20:4(5Z,8Z,11Z,14Z)); catalyst: Phosphatidate cytidylyltransferase 2 (CDS2)
4. CDP-DG(18:0/20:4(5Z,8Z,11Z,14Z)) + Glycerol 3-phosphate => PGP(18:0/20:4(5Z,8Z,11Z,14Z)) + Cytidine monophosphate; catalyst: CDP-diacylglycerol--glycerol-3-phosphate 3-phosphatidyltransferase, mitochondrial (PGS1)

Proteins
Glycerol-3-phosphate dehydrogenase [NAD(+)], cytoplasmic (GPD1, P21695); 1-Acyl-sn-glycerol-3-phosphate acyltransferase epsilon (AGPAT5, Q9NUQ2); Phosphatidate cytidylyltransferase 2 (CDS2, O95674); CDP-diacylglycerol--glycerol-3-phosphate 3-phosphatidyltransferase, mitochondrial (PGS1, Q32NB8); Phosphatidylglycerophosphatase and protein-tyrosine phosphatase 1 (PTPMT1, Q8WUK0); Cardiolipin synthase (CRLS1, Q9UJA2); Glycerol-3-phosphate acyltransferase

Genes in the diagram
GPAM

Metabolites
Arachidonyl-CoA; CDP-DG(16:1(9Z)/20:5(5Z,8Z,11Z,14Z,17Z)); CDP-DG(18:0/20:4(5Z,8Z,11Z,14Z)); Coenzyme A; Cytidine monophosphate; Cytidine triphosphate; Dihydroxyacetone phosphate; Glycerol 3-phosphate; Heptadecanoyl-CoA; Hydrogen Ion; LysoPA(18:0/0:0); NAD; NADH; PA(18:0/20:4(5Z,8Z,11Z,14Z)); PG(16:0/16:0); PGP(18:0/20:4(5Z,8Z,11Z,14Z)); Phosphate; Pyrophosphate; Water

Summary
Cardiolipin (CL) is an important component of the inner mitochondrial membrane where it constitutes about 20% of the total lipid composition. It is essential for the optimal function of numerous enzymes that are involved in mitochondrial energy metabolism (Wikipedia). Cardiolipin biosynthesis occurs mainly in the mitochondria, but there also exists an alternative synthesis route for CDP-diacylglycerol that takes place in the endoplasmic reticulum. This second route may supplement this pathway. All membrane-localized enzymes are coloured dark green in the image. First, dihydroxyacetone phosphate (or glycerone phosphate) from glycolysis is used by the cytosolic enzyme glycerol-3-phosphate dehydrogenase [NAD(+)] to synthesize sn-glycerol 3-phosphate. Second, the mitochondrial outer membrane enzyme glycerol-3-phosphate acyltransferase esterifies an acyl-group to the sn-1 position of sn-glycerol 3-phosphate to form 1-acyl-sn-glycerol 3-phosphate (lysophosphatidic acid or LPA). Third, the enzyme 1-acyl-sn-glycerol-3-phosphate acyltransferase converts LPA into phosphatidic acid (PA or 1,2-diacyl-sn-glycerol 3-phosphate) by esterifying an acyl-group to the sn-2 position of the glycerol backbone. PA is then transferred to the inner mitochondrial membrane to continue cardiolipin synthesis. Fourth, magnesium-dependent phosphatidate cytidylyltransferase catalyzes the conversion of PA into CDP-diacylglycerol. Fifth, CDP-diacylglycerol--glycerol-3-phosphate 3-phosphatidyltransferase synthesizes phosphatidylglycerophosphate (PGP). Sixth, phosphatidylglycerophosphatase and protein-tyrosine phosphatase dephosphorylates PGP to form phosphatidylglycerol (PG). Last, cardiolipin synthase catalyzes the synthesis of cardiolipin by transferring a phosphatidyl group from a second CDP-diacylglycerol to PG. It requires a divalent metal cation cofactor.

References
PMID 16678169, PMID 21173190, PMID 22409430, PMID 18238778, PMID 24549054, PMID 7772607, PMID 14702039, PMID 17974005